Valine, leucine and isoleucine biosynthesis - Neisseria meningitidis NZ-05/33 (serogroup B)
KEGG pathway nmz00290
Organism: Neisseria meningitidis NZ-05/33 (serogroup B) (Prokaryotes > Bacteria > Betaproteobacteria > Neisseria)
Derived from the reference map by orthology, which does not show that the pathway is active here.
Class: Metabolism > Amino acid metabolism

Valine/isoleucine biosynthesis, pyruvate => valine / 2-oxobutanoate => isoleucine (module M00019, complete in this genome)
(1) Pyruvate => (S)-2-Acetolactate. (S)-2-Acetolactate + CO2 <=> 2 Pyruvate (R00226, EC 2.2.1.6). Catalysed by acetolactate synthase I/II/III large subunit: ilvB (NMBNZ0533_1550); acetolactate synthase I/III small subunit: ilvN (NMBNZ0533_1549).
(2) (S)-2-Acetolactate <=> 3-Hydroxy-3-methyl-2-oxobutanoic acid (R05071, EC 1.1.1.86). Catalysed by ketol-acid reductoisomerase: ilvC (NMBNZ0533_1547).
(3) 3-Hydroxy-3-methyl-2-oxobutanoic acid <=> (R)-2,3-Dihydroxy-3-methylbutanoate. (R)-2,3-Dihydroxy-3-methylbutanoate + NADP+ <=> 3-Hydroxy-3-methyl-2-oxobutanoic acid + NADPH + H+ (R04440, EC 1.1.1.86). Catalysed by ketol-acid reductoisomerase: ilvC.
Alternative to steps 2-3: (S)-2-Acetolactate => (R)-2,3-Dihydroxy-3-methylbutanoate. (R)-2,3-Dihydroxy-3-methylbutanoate + NADP+ <=> (S)-2-Acetolactate + NADPH + H+ (R04439, EC 1.1.1.86). Catalysed by ketol-acid reductoisomerase: ilvC.
(4) (R)-2,3-Dihydroxy-3-methylbutanoate => 3-Methyl-2-oxobutanoic acid. (R)-2,3-Dihydroxy-3-methylbutanoate <=> 3-Methyl-2-oxobutanoic acid + H2O (R04441, EC 4.2.1.9). Catalysed by dihydroxy-acid dehydratase: ilvD (NMBNZ0533_1161).
(5) 3-Methyl-2-oxobutanoic acid => L-Valine. L-Valine + 2-Oxoglutarate <=> 3-Methyl-2-oxobutanoic acid + L-Glutamate (R01214, EC 2.6.1.42). Catalysed by branched-chain amino acid aminotransferase: ilvE (NMBNZ0533_1908).
(6) New starting compound: 2-Oxobutanoate => (S)-2-Aceto-2-hydroxybutanoate. Pyruvate + 2-Oxobutanoate <=> (S)-2-Aceto-2-hydroxybutanoate + CO2 (R08648, EC 2.2.1.6). Catalysed by acetolactate synthase I/II/III large subunit: ilvB; acetolactate synthase I/III small subunit: ilvN.
(7) (S)-2-Aceto-2-hydroxybutanoate <=> (R)-3-Hydroxy-3-methyl-2-oxopentanoate (R05069, EC 1.1.1.86). Catalysed by ketol-acid reductoisomerase: ilvC.
(8) (R)-3-Hydroxy-3-methyl-2-oxopentanoate <=> (R)-2,3-Dihydroxy-3-methylpentanoate. (R)-2,3-Dihydroxy-3-methylpentanoate + NADP+ <=> (R)-3-Hydroxy-3-methyl-2-oxopentanoate + NADPH + H+ (R05068, EC 1.1.1.86). Catalysed by ketol-acid reductoisomerase: ilvC.
(9) (R)-2,3-Dihydroxy-3-methylpentanoate => (S)-3-Methyl-2-oxopentanoic acid. (R)-2,3-Dihydroxy-3-methylpentanoate <=> (S)-3-Methyl-2-oxopentanoic acid + H2O (R05070, EC 4.2.1.9). Catalysed by dihydroxy-acid dehydratase: ilvD.
(10) (S)-3-Methyl-2-oxopentanoic acid => L-Isoleucine. L-Isoleucine + 2-Oxoglutarate <=> (S)-3-Methyl-2-oxopentanoic acid + L-Glutamate (R02199, EC 2.6.1.42). Catalysed by branched-chain amino acid aminotransferase: ilvE.

Leucine biosynthesis, 2-oxoisovalerate => 2-oxoisocaproate (module M00432, complete in this genome)
(1) 3-Methyl-2-oxobutanoic acid + Acetyl-CoA => alpha-Isopropylmalate. alpha-Isopropylmalate + CoA <=> Acetyl-CoA + 3-Methyl-2-oxobutanoic acid + H2O (R01213, EC 2.3.3.13). Catalysed by 2-isopropylmalate synthase: leuA (NMBNZ0533_1093).
(2) alpha-Isopropylmalate <=> (2R,3S)-3-Isopropylmalate. alpha-Isopropylmalate <=> 2-Isopropylmaleate + H2O (R03968, EC 4.2.1.33). Catalysed by 3-isopropylmalate/(R)-2-methylmalate dehydratase large subunit: leuC (NMBNZ0533_1239); 3-isopropylmalate/(R)-2-methylmalate dehydratase small subunit: leuD (NMBNZ0533_1241). Then: (2R,3S)-3-Isopropylmalate <=> 2-Isopropylmaleate + H2O (R04001, EC 4.2.1.33). Catalysed by 3-isopropylmalate/(R)-2-methylmalate dehydratase large subunit: leuC; 3-isopropylmalate/(R)-2-methylmalate dehydratase small subunit: leuD.
(3) (2R,3S)-3-Isopropylmalate => 4-Methyl-2-oxopentanoate. (2R,3S)-3-Isopropylmalate + NAD+ <=> (2S)-2-Isopropyl-3-oxosuccinate + NADH + H+ (R04426, EC 1.1.1.85). Catalysed by 3-isopropylmalate dehydrogenase: leuB (NMBNZ0533_1244). Then: 4-Methyl-2-oxopentanoate + CO2 <=> (2S)-2-Isopropyl-3-oxosuccinate (R01652). Non-enzymatic.

Isoleucine biosynthesis, pyruvate => 2-oxobutanoate (module M00535, partly present)
(1) Pyruvate => (R)-2-Methylmalate. Reaction R07399. No gene is listed for this step.
(2) (R)-2-Methylmalate => 2-Methylmaleate. (R)-2-Methylmalate <=> 2-Methylmaleate + H2O (R03896, EC 4.2.1.35). Catalysed by 3-isopropylmalate/(R)-2-methylmalate dehydratase large subunit: leuC; 3-isopropylmalate/(R)-2-methylmalate dehydratase small subunit: leuD.
(3) 2-Methylmaleate => D-erythro-3-Methylmalate. 2-Methylmaleate + H2O <=> D-erythro-3-Methylmalate (R03898, EC 4.2.1.35). Catalysed by 3-isopropylmalate/(R)-2-methylmalate dehydratase large subunit: leuC; 3-isopropylmalate/(R)-2-methylmalate dehydratase small subunit: leuD.
(4) D-erythro-3-Methylmalate => 2-Oxobutanoate. 2-Oxobutanoate + CO2 + NADH + H+ <=> D-erythro-3-Methylmalate + NAD+ (R00994, EC 1.1.1.85). Catalysed by 3-isopropylmalate dehydrogenase: leuB.

Further reactions
L-Threonine => 2-Oxobutanoate. L-Threonine <=> 2-Oxobutanoate + Ammonia (R00996, EC 4.3.1.19). Catalysed by threonine dehydratase: ilvA (NMBNZ0533_0927).
3-Methyl-2-oxobutanoic acid <=> L-Valine. L-Valine + Pyruvate <=> 3-Methyl-2-oxobutanoic acid + L-Alanine (R01215, EC 2.6.1.66). Catalysed by valine--pyruvate aminotransferase: avtA (NMBNZ0533_0501); alanine-synthesizing transaminase: NMBNZ0533_1451.
L-Leucine <=> 4-Methyl-2-oxopentanoate. L-Leucine + 2-Oxoglutarate <=> 4-Methyl-2-oxopentanoate + L-Glutamate (R01090, EC 2.6.1.42). Catalysed by branched-chain amino acid aminotransferase: ilvE.

Modules complete in this genome
Valine/isoleucine biosynthesis, pyruvate => valine / 2-oxobutanoate => isoleucine (M00019)
Isoleucine biosynthesis, threonine => 2-oxobutanoate => isoleucine (M00570)
Leucine biosynthesis, 2-oxoisovalerate => 2-oxoisocaproate (M00432)
